One subsystem of KBase model GCF_000062885.1, a genome-scale metabolic model of Saccharopolyspora erythraea NRRL 2338: 37 reactions and 28 genes.
The model file names no subsystems; reactions are grouped by the subsystem or pathway that their identifiers have in BiGG, VMH, KEGG or MetaCyc, so a group may be only a fragment of its pathway.

1. Uroporphyrinogen I carboxy-lyase, EC 4.1.1.37
   4 H+ + UroporphyrinogenI <-> 4 CO2 + CoproporphyrinogenI  (cytosol)
   Genes: hemE [SACE_RS08995]

2. S-Adenosyl-L-methionine:precorrin-4 C20-methyltransferase, EC 2.1.1.130
   S-Adenosyl-L-methionine + Precorrin 2 <-> S-Adenosyl-homocysteine + H+ + Precorrin 3A  (cytosol)
   Genes: SACE_RS28540

3. cobalt-precorrin-4 methyltransferase, EC 2.1.1.133
   S-Adenosyl-L-methionine + Cobalt-precorrin 4 <-> S-Adenosyl-homocysteine + H+ + Cobalt-precorrin 5  (cytosol)
   Genes: cobM [SACE_RS28590] and cobM [SACE_RS28510]

4. S-adenosyl-L-methionine:precorrin-4 C11 methyltransferase, EC 2.1.1.133
   S-Adenosyl-L-methionine + Precorrin 4 <-> S-Adenosyl-homocysteine + H+ + Precorrin 5  (cytosol)
   Genes: cobM [SACE_RS28510] and cobM [SACE_RS28590]

5. S-Adenosyl-L-methionine:precorrin-3B C17-methyltransferase, EC 2.1.1.131
   S-Adenosyl-L-methionine + Precorrin 3B <-> S-Adenosyl-homocysteine + 2 H+ + Precorrin 4  (cytosol)
   Genes: SACE_RS28540

6. precorrin-3B C17-methyltransferase, EC 2.1.1.131
   S-Adenosyl-L-methionine + Cobalt-precorrin 3 <-> S-Adenosyl-homocysteine + Cobalt-precorrin 4  (cytosol)
   Genes: SACE_RS28540

7. 5-aminolevulinate hydro-lyase (adding 5-aminolevulinate and cyclizing; porphobilinogen-forming), EC 4.2.1.24
   2 5-Aminolevulinate -> 2 H2O + H+ + Porphobilinogen  (cytosol)
   Genes: hemB [SACE_RS33475]

8. porphobilinogen:(4-[2-carboxyethyl]-3-[carboxymethyl]pyrrol-2-yl)methyltransferase (hydrolysing), EC 2.5.1.61, 4.3.1.8
   H2O + 4 Porphobilinogen -> 4 NH3 + Hydroxymethylbilane  (cytosol)
   Genes: SACE_RS23320 and hemC [SACE_RS33485]

9. Hydroxymethylbilane hydro-lyase(cyclizing), EC 4.2.1.75
   Hydroxymethylbilane <-> H2O + UroporphyrinogenIII  (cytosol)
   Genes: SACE_RS33480

10. Uroporphyrinogen-III carboxy-lyase, EC 4.1.1.37
   4 H+ + UroporphyrinogenIII <-> 4 CO2 + CoproporphyrinogenIII  (cytosol)
   Genes: hemE [SACE_RS08995]

11. coproporphyrinogen-III:S-adenosyl-L-methionine oxidoreductase(decarboxylating), EC 1.3.98.3, 1.3.99.22
   2 S-Adenosyl-L-methionine + CoproporphyrinogenIII <-> 2 CO2 + 2 L-Methionine + ProtoporphyrinogenIX + 2 5'-Deoxyadenosine  (cytosol)
   Genes: SACE_RS22125

12. Coproporphyrinogen:oxygen oxidoreductase(decarboxylating), EC 1.3.3.3
   O2 + 2 H+ + CoproporphyrinogenIII <-> 2 H2O + 2 CO2 + ProtoporphyrinogenIX  (cytosol)
   Genes: hemW [SACE_RS07235]

13. Protoporphyrinogen-IX:oxygen oxidoreductase, EC 1.3.3.4
   3 O2 + 2 ProtoporphyrinogenIX <-> 6 H2O + 2 Protoporphyrin  (cytosol)
   Genes: hemG [SACE_RS09000] and SACE_RS15575

14. protoheme ferro-lyase (protoporphyrin-forming), EC 4.99.1.1
   Protoporphyrin + Fe2+ <-> Heme + 2 H+  (cytosol)
   Genes: SACE_RS18345

15. protoheme IX farnesyltransferase, EC 2.5.1.-
   H2O + Heme + Farnesyldiphosphate <-> PPi + H+ + hemeO  (cytosol)
   Genes: SACE_RS06415 and SACE_RS10570

16. L-threonine-O-3-phosphate carboxy-lyase, EC 4.1.1.81
   H+ + L-Threonine phosphate -> CO2 + (R)-1-Aminopropan-2-yl phosphate  (cytosol)
   Genes: cobC [SACE_RS07765]

17. adenosylcobyric acid:(R)-1-aminopropan-2-yl phosphate ligase, EC 6.3.1.10
   ATP + (R)-1-Aminopropan-2-yl phosphate + Adenosylcobyric acid <-> ADP + Phosphate + H+ + Adenosyl cobinamide phosphate  (cytosol)
   Genes: SACE_RS07730

18. Adenosyl cobinamide kinase, EC 2.7.1.156
   ATP + Adenosyl cobinamide <-> ADP + H+ + Adenosyl cobinamide phosphate  (cytosol)
   Genes: cobU [SACE_RS08125]

19. Adenosyl cobinamide phosphate guanyltransferase, EC 2.7.7.62
   GTP + Adenosyl cobinamide phosphate <-> PPi + H+ + Adenosylcobinamide-GDP  (cytosol)
   Genes: cobU [SACE_RS08125]

20. Adenosylcobalamin 5'-phosphate synthase, EC 2.7.8.26
   alpha-Ribazole + Adenosylcobinamide-GDP <-> H+ + GMP + Calomide  (cytosol)
   Genes: cobS [SACE_RS08115]

21. rxn04413, EC 2.7.1.156
   GTP + Adenosyl cobinamide <-> GDP + H+ + Adenosyl cobinamide phosphate  (cytosol)
   Genes: cobU [SACE_RS08125]

22. (S)-4-Amino-5-oxopentanoate 4,5-aminomutase, EC 5.4.3.8
   5-Aminolevulinate <-> L-Glutamate1-semialdehyde  (cytosol)
   Genes: hemL [SACE_RS33435]

23. L-glutamate-semialdehyde: NADP+ oxidoreductase(L-glutamyl-tRNA(Glu)-forming), EC 1.2.1.70
   NADPH + H+ + L-Glutamyl-tRNA-Glu <-> NADP + L-Glutamate1-semialdehyde + tRNA-Glu  (cytosol)
   Genes: SACE_RS33490

24. L-Glutamate:tRNA(Glu) ligase (AMP-forming), EC 6.1.1.17, 6.1.1.24
   ATP + L-Glutamate + tRNA-Glu -> PPi + AMP + H+ + L-Glutamyl-tRNA-Glu  (cytosol)
   Genes: gltX [SACE_RS29510]

25. precorrin-8X methylmutase, EC 5.4.1.2, 5.4.99.60
   2 H+ + Cobalt-precorrin 8 <-> Cobyrinate  (cytosol)
   Genes: SACE_RS28545

26. cob(II)yrinic acid-a,c-diamide:FMN oxidoreductase, EC 1.16.8.1
   FMNH2 + 2 Cob(II)yrinate diamide <-> FMN + 3 H+ + 2 Cob(I)yrinate diamide  (cytosol)
   Genes: bluB [SACE_RS03690]

27. ATP:cob(I)yrinic acid-a,c-diamide Cobeta-adenosyltransferase, EC 2.5.1.17
   ATP + H+ + Cob(I)yrinate diamide <-> Triphosphate + Adenosyl cobyrinate diamide  (cytosol)
   Genes: cobO [SACE_RS28600]

28. ATP:cobinamide Cobeta-adenosyltransferase, EC 2.5.1.17
   ATP + H+ + Cobinamide <-> Triphosphate + Adenosyl cobinamide  (cytosol)
   Genes: cobO [SACE_RS28600]

29. adenosylcobinamide amidohydrolase, EC 3.5.1.90
   1-Aminopropan-2-ol + Adenosylcobyric acid <-> H2O + Adenosyl cobinamide  (cytosol)
   Genes: SACE_RS31260

30. adenosylcobyric acid:(R)-1-aminopropan-2-ol ligase (ADP-forming), EC 6.3.1.10
   ATP + 1-Aminopropan-2-ol + Adenosylcobyric acid <-> ADP + Phosphate + H+ + Adenosyl cobinamide  (cytosol)
   Genes: SACE_RS07730

31. adenosylcobyric acid synthase (glutamine-hydrolysing), EC 6.3.5.10
   4 H2O + 4 ATP + 4 L-Glutamine + Adenosyl cobyrinate diamide <-> 4 ADP + 4 Phosphate + 4 L-Glutamate + 4 H+ + Adenosylcobyric acid  (cytosol)
   Genes: SACE_RS28690

32. Fe(II):oxygen oxidoreductase, EC 1.16.3.1
   O2 + 4 H+ + 4 Fe2+ <-> 2 H2O + 4 fe3  (cytosol)
   Genes: SACE_RS01405

33. Nicotinate-nucleotide:dimethylbenzimidazole phospho-D-ribosyltransferase, EC 2.4.2.21
   Nicotinate ribonucleotide + Dimethylbenzimidazole <-> H+ + Niacin + alpha-Ribazole 5'-phosphate  (cytosol)
   Genes: cobT [SACE_RS08120]

34. alpha-ribazole 5-phosphate phosphatase, EC 3.1.3.73
   H2O + alpha-Ribazole 5'-phosphate -> Phosphate + alpha-Ribazole  (cytosol)

35. Precorrin 8X 11,12-methylmutase, EC 5.4.1.2, 5.4.99.61
   3 H+ + Precorrin 8 <-> Hydrogenobyrinate  (cytosol)
   Genes: SACE_RS28545

36. S-Adenosyl-L-methionine:uroporphyrin-III C-methyltransferase, EC 1.3.1.76
   NAD + Precorrin 2 -> NADH + 2 H+ + Sirohydrochlorin  (cytosol)

37. S-Adenosyl-L-methionine:uroporphyrin-III C-methyltransferase, EC 4.99.1.4
   Sirohydrochlorin + Fe2+ -> 2 H+ + Siroheme  (cytosol)

Genes: hemE, cobM, SACE_RS07730, SACE_RS28540, SACE_RS23320, hemC, SACE_RS33480, cobO, gltX, hemB, cobC, cobU, hemL, SACE_RS28690, SACE_RS28545, SACE_RS22125, SACE_RS06415, SACE_RS10570, bluB, hemW, cobS, hemG, SACE_RS15575, SACE_RS31260, SACE_RS01405, cobT, SACE_RS33490, SACE_RS18345

Subsystem: Porphyrin and chlorophyll metabolism